Path2Models BMID000000141584: Chloroalkane and chloroalkene degradation
Organism: Bacillus thuringiensis subsp. finitimus (strain YBT-020)
3 reactions and 5 genes.
The model assigns no subsystems; reactions are grouped by the KEGG pathway of their KEGG reaction, so a group may be only a fragment of its pathway. Arrows are two-way because the pipeline did not curate directions.

reaction | equation | compartment | EC | gene rule | PMID
MNXR15972_i: trans-3-Chloro-2-propene-1-ol:NAD+ oxidoreductase | H(+) + NADH(2-) + trans-3-Chloroallyl aldehyde ⇌ 3-chloroprop-2-en-1-ol + NAD(+) | intracellular | 1.1.1.1 | YBT020_11610 or YBT020_15475 or YBT020_21530 | -
MNXR15973_i: cis-3-chloro-2-propene-1-ol:NAD+ oxidoreductase | H(+) + NADH(2-) + cis-3-Chloroallyl aldehyde ⇌ cis-3-chloroprop-2-en-1-ol + NAD(+) | intracellular | 1.1.1.1 | YBT020_11610 or YBT020_15475 or YBT020_21530 | -
MNXR9912_i: Chloroacetic acid halidohydrolase | H(+) + glycolate + Cl(-) ⇌ chloroacetate + H2O | intracellular | 3.8.1.10, 3.8.1.2, 3.8.1.3, 3.8.1.9 | YBT020_16455 or YBT020_26970 | -